Lysine biosynthesis in Coriobacterium glomerans (strain ATCC 49209 / DSM 20642 / JCM 10262 / PW2)
Subsystem of Path2Models BMID000000140448, a genome-scale metabolic model of Coriobacterium glomerans (strain ATCC 49209 / DSM 20642 / JCM 10262 / PW2). It holds 5 reactions and 13 genes.
The model assigns no subsystems; reactions are grouped by the KEGG pathway of their KEGG reaction, so a group may be only a fragment of its pathway. Arrows are two-way because the pipeline did not curate directions.

1. UDP-N-acetylmuramoyl-L-alanyl-D-glutamyl-meso-2,6-diaminoheptanedioate:D-alanyl-D-alanine ligase(ADP-forming), EC 6.3.2.10, 6.3.2.15
   H(+) + UDP-N-acetylmuramoyl-L-alanyl-D-glutamyl-6-carboxy-L-lysyl-D-alanyl-D-alanine + ADP + phosphate <=> UDP-N-acetylmuramoyl-L-alanyl-D-gamma-glutamyl-meso-2,6-diaminoheptanedioate(4-) + ATP + D-alanyl-D-alanine  (intracellular)
   Genes: Corgl_0757 or MetaCyc_GH6A_776_MONOMER

2. UDP-N-acetylmuramoyl-L-alanyl-D-glutamate:(L)-meso-2,6-diaminoheptanedioate gamma-ligase (ADP-forming), EC 6.3.2.13
   H(+) + UDP-N-acetylmuramoyl-L-alanyl-D-gamma-glutamyl-meso-2,6-diaminoheptanedioate(4-) + ADP + phosphate <=> ATP + meso-2,6-diaminopimelic acid dizwitterion + UDP-N-acetylmuramoyl-L-alanyl-D-glutamate(4-)  (intracellular)
   Genes: Corgl_0162 or MetaCyc_GH6A_167_MONOMER

3. meso-2,6-diaminoheptanedioate carboxy-lyase (L-lysine-forming), EC 4.1.1.20
   H(+) + meso-2,6-diaminopimelic acid dizwitterion <=> CO(2) + L-lysinium(1+)  (intracellular)
   Genes: Corgl_0446 or MetaCyc_GH6A_458_MONOMER

4. L-aspartate-4-semialdehyde hydro-lyase [adding pyruvate and cyclizing; (2S,4S)-4-hydroxy-2,3,4,5-tetrahydrodipicolinate-forming], EC 4.3.3.-, 4.3.3.7
   pyruvate + L-aspartate 4-semialdehyde <=> H(+) + H2O + (4S)-4-hydroxy-2,3,4,5-tetrahydro-(2S)-dipicolinate  (intracellular)
   Genes: Corgl_0327 or Corgl_1344 or Corgl_1546 or MetaCyc_GH6A_336_MONOMER or MetaCyc_GH6A_1385_MONOMER or MetaCyc_GH6A_1595_MONOMER

5. N-Succinyl-LL-2,6-diaminoheptanedioate amidohydrolase, EC 3.5.1.18
   succinate(2-) + (2S,6S)-2,6-diaminopimelic acid dizwitterion <=> N-(3-carboxylatopropionyl)-LL-2,6-diaminopimelate(2-) + H2O  (intracellular)
   Genes: Corgl_1201